Leptolyngbya_sp.O-77 (paromita98/RECONSTRUCTION-OF-GENOME-SCALE-METABOLIC-MODEL): mevalonate pathway I
Organism: an organism or community that the file does not name
3 reactions and 2 genes.

1. Isopentenyl-diphosphate delta3-delta2-isomerase, EC 5.3.3.2
   Isopentenyldiphosphate ⇌ DMAPP  (cytosol)
   Genes: NZ_AP017367_1_1048203_1049228

2. (R)-Mevalonate:NADP+ oxidoreductase (CoA acylating), EC 1.1.1.34
   2 H+ + 2 NADPH + HMG-CoA → 2 NADP + CoA + Mevalonic acid  (cytosol)
   Genes: NZ_AP017367_1_4398980_4399909

3. Isopentenyl phosphate isomerase, EC 5.3.3.2
   Isopentenyl phosphate ⇌ DMAP  (cytosol)
   Genes: NZ_AP017367_1_1048203_1049228

Genes: NZ_AP017367_1_1048203_1049228, NZ_AP017367_1_4398980_4399909